One subsystem of AGORA2 Bacteroides nov ERR2221375, a genome-scale metabolic model of Bacteroides nov ERR2221375, version 2.01: 18 reactions and 4 genes.

1. Hydrolysis of L-alanyl-L-aspartate, EC 3.4.11.23
   L-alanyl-L-aspartate + H2O ⇌ L-alanine + L-aspartate  (cytosol)
   Genes: (ERR2221375.contigs.RAST.CDS.1402 or ERR2221375.contigs.RAST.CDS.2697) or (ERR2221375.contigs.RAST.CDS.1065 or ERR2221375.contigs.RAST.CDS.4061)

2. Hydrolysis of L-alanyl-L-glutamine, EC 3.4.11.23
   L-alanyl-L-glutamine + H2O ⇌ L-alanine + L-glutamine  (cytosol)
   Genes: (ERR2221375.contigs.RAST.CDS.2697 or ERR2221375.contigs.RAST.CDS.1402) or (ERR2221375.contigs.RAST.CDS.4061 or ERR2221375.contigs.RAST.CDS.1065)

3. Hydrolysis of L-alanyl-L-glutamate, EC 3.4.11.23
   L-alanyl-L-glutamate + H2O ⇌ L-alanine + L-glutamate  (cytosol)
   Genes: (ERR2221375.contigs.RAST.CDS.1402 or ERR2221375.contigs.RAST.CDS.2697) or (ERR2221375.contigs.RAST.CDS.4061 or ERR2221375.contigs.RAST.CDS.1065)

4. Hydrolysis of L-alanylglycine, EC 3.4.11.23
   L-alanylglycine + H2O ⇌ L-alanine + Glycine  (cytosol)
   Genes: (ERR2221375.contigs.RAST.CDS.2697 or ERR2221375.contigs.RAST.CDS.1402) or (ERR2221375.contigs.RAST.CDS.1065 or ERR2221375.contigs.RAST.CDS.4061)

5. Hydrolysis of L-alanyl-L-histidine, EC 3.4.11.23
   L-alanyl-L-histidine + H2O ⇌ L-alanine + L-histidine  (cytosol)
   Genes: (ERR2221375.contigs.RAST.CDS.2697 or ERR2221375.contigs.RAST.CDS.1402) or (ERR2221375.contigs.RAST.CDS.1065 or ERR2221375.contigs.RAST.CDS.4061)

6. Hydrolysis of L-alanyl-L-leucine, EC 3.4.11.23
   L-alanyl-L-leucine + H2O ⇌ L-alanine + L-leucine  (cytosol)
   Genes: (ERR2221375.contigs.RAST.CDS.2697 or ERR2221375.contigs.RAST.CDS.1402) or (ERR2221375.contigs.RAST.CDS.4061 or ERR2221375.contigs.RAST.CDS.1065)

7. Hydrolysis of L-alanyl-L-threonine, EC 3.4.11.23
   L-alanyl-L-threonine + H2O ⇌ L-alanine + L-threonine  (cytosol)
   Genes: (ERR2221375.contigs.RAST.CDS.1402 or ERR2221375.contigs.RAST.CDS.2697) or (ERR2221375.contigs.RAST.CDS.1065 or ERR2221375.contigs.RAST.CDS.4061)

8. Hydrolysis of L-methionyl-L-alanine, EC 3.4.11.23
   H2O + L-methionyl-L-alanine ⇌ L-alanine + L-methionine  (cytosol)
   Genes: (ERR2221375.contigs.RAST.CDS.2697 or ERR2221375.contigs.RAST.CDS.1402) or (ERR2221375.contigs.RAST.CDS.4061 or ERR2221375.contigs.RAST.CDS.1065)

9. Hydrolysis of Glycyl-L-methionine, EC 3.4.11.23
   Glycyl-L-methionine + H2O ⇌ Glycine + L-methionine  (cytosol)
   Genes: (ERR2221375.contigs.RAST.CDS.2697 or ERR2221375.contigs.RAST.CDS.1402) or (ERR2221375.contigs.RAST.CDS.4061 or ERR2221375.contigs.RAST.CDS.1065)

10. Hydrolysis of Glycyl-L-asparagine, EC 3.4.11.23
   Glycyl-L-asparagine + H2O ⇌ L-asparagine + Glycine  (cytosol)
   Genes: (ERR2221375.contigs.RAST.CDS.2697 or ERR2221375.contigs.RAST.CDS.1402) or (ERR2221375.contigs.RAST.CDS.4061 or ERR2221375.contigs.RAST.CDS.1065)

11. Hydrolysis of Glycyl-L-aspartate, EC 3.4.11.23
   Glycyl-L-aspartate + H2O ⇌ L-aspartate + Glycine  (cytosol)
   Genes: (ERR2221375.contigs.RAST.CDS.1402 or ERR2221375.contigs.RAST.CDS.2697) or (ERR2221375.contigs.RAST.CDS.1065 or ERR2221375.contigs.RAST.CDS.4061)

12. Hydrolysis of Glycyl-L-glutamine, EC 3.4.11.23
   Glycyl-L-glutamine + H2O ⇌ L-glutamine + Glycine  (cytosol)
   Genes: (ERR2221375.contigs.RAST.CDS.2697 or ERR2221375.contigs.RAST.CDS.1402) or (ERR2221375.contigs.RAST.CDS.1065 or ERR2221375.contigs.RAST.CDS.4061)

13. Hydrolysis of Glycyl-L-glutamate, EC 3.4.11.23
   Glycyl-L-glutamate + H2O ⇌ L-glutamate + Glycine  (cytosol)
   Genes: (ERR2221375.contigs.RAST.CDS.1402 or ERR2221375.contigs.RAST.CDS.2697) or (ERR2221375.contigs.RAST.CDS.4061 or ERR2221375.contigs.RAST.CDS.1065)

14. Hydrolysis of Glycylleucine, EC 3.4.11.2
   Glycylleucine + H2O ⇌ Glycine + L-leucine  (cytosol)
   Genes: (ERR2221375.contigs.RAST.CDS.2697 or ERR2221375.contigs.RAST.CDS.1402) or (ERR2221375.contigs.RAST.CDS.1065 or ERR2221375.contigs.RAST.CDS.4061)

15. Hydrolysis of Glycylphenylalanine, EC 3.4.11.2
   Glycylphenylalanine + H2O ⇌ Glycine + L-phenylalanine  (cytosol)
   Genes: (ERR2221375.contigs.RAST.CDS.2697 or ERR2221375.contigs.RAST.CDS.1402) or (ERR2221375.contigs.RAST.CDS.4061 or ERR2221375.contigs.RAST.CDS.1065)

16. Hydrolysis of Prolylglycine, EC 3.4.13.18
   Glycylproline + H2O ⇌ Glycine + L-proline  (cytosol)
   Genes: (ERR2221375.contigs.RAST.CDS.1402 or ERR2221375.contigs.RAST.CDS.2697) or (ERR2221375.contigs.RAST.CDS.4061 or ERR2221375.contigs.RAST.CDS.1065)

17. Hydrolysis of Glycyl-L-tyrosine, EC 3.4.11.23
   Glycyl-L-tyrosine + H2O ⇌ Glycine + L-tyrosine  (cytosol)
   Genes: (ERR2221375.contigs.RAST.CDS.1402 or ERR2221375.contigs.RAST.CDS.2697) or (ERR2221375.contigs.RAST.CDS.4061 or ERR2221375.contigs.RAST.CDS.1065)

18. Gly-Cys aminopeptidase
   Gly-Cys + H2O → L-cysteine + Glycine  (cytosol)
   Genes: (ERR2221375.contigs.RAST.CDS.2697 or ERR2221375.contigs.RAST.CDS.1402) or (ERR2221375.contigs.RAST.CDS.1065 or ERR2221375.contigs.RAST.CDS.4061)

Genes: ERR2221375.contigs.RAST.CDS.1402, ERR2221375.contigs.RAST.CDS.2697, ERR2221375.contigs.RAST.CDS.1065, ERR2221375.contigs.RAST.CDS.4061

Subsystem: Peptide metabolism